Nucleotide metabolism - Nitratireductor rhodophyticola
KEGG pathway nrh01232
Organism: Nitratireductor rhodophyticola (Prokaryotes > Bacteria > Alphaproteobacteria > Nitratireductor)
Derived from the reference map by orthology, which does not show that the pathway is active here.
Class: Pathway map

## Guanine ribonucleotide biosynthesis, IMP => GDP,GTP (module M00050, complete in this genome)
(1) IMP => Xanthosine 5'-phosphate. IMP + NAD+ + H2O <=> Xanthosine 5'-phosphate + NADH + H+ (R01130, EC 1.1.1.205). Catalysed by IMP dehydrogenase: guaB (T8J41_00675).
(2) Xanthosine 5'-phosphate => GMP. ATP + Xanthosine 5'-phosphate + Ammonia <=> AMP + Diphosphate + GMP (R01230, EC 6.3.5.2). Catalysed by GMP synthase (glutamine-hydrolysing): guaA (T8J41_00625), T8J41_08470. Alternatively: ATP + Xanthosine 5'-phosphate + L-Glutamine + H2O <=> AMP + Diphosphate + GMP + L-Glutamate (R01231, EC 6.3.5.2). Catalysed by GMP synthase (glutamine-hydrolysing): guaA, T8J41_08470.
(3) GMP <=> GDP. ATP + GMP <=> ADP + GDP (R00332, EC 2.7.4.8). Catalysed by guanylate kinase: gmk (T8J41_18080).
(4) GDP <=> GTP. ATP + GDP <=> ADP + GTP (R00330, EC 2.7.4.6). Catalysed by nucleoside-diphosphate kinase: ndk (T8J41_18010).

## Pyrimidine ribonucleotide biosynthesis, UMP => UDP/UTP,CDP/CTP (module M00052, complete in this genome)
(1) UMP <=> UDP. ATP + UMP <=> ADP + UDP (R00158, EC 2.7.4.22). Catalysed by uridylate kinase: pyrH (T8J41_16295).
(2) UDP <=> UTP. ATP + UDP <=> ADP + UTP (R00156, EC 2.7.4.6). Catalysed by nucleoside-diphosphate kinase: ndk.
(3) UTP => CTP. ATP + UTP + Ammonia <=> ADP + Orthophosphate + CTP (R00571, EC 6.3.4.2). Catalysed by CTP synthase: T8J41_16155. Alternatively: ATP + UTP + L-Glutamine + H2O <=> ADP + Orthophosphate + CTP + L-Glutamate (R00573, EC 6.3.4.2). Catalysed by CTP synthase: T8J41_16155.
(4) CTP <=> CDP. ATP + CDP <=> ADP + CTP (R00570, EC 2.7.4.6). Catalysed by nucleoside-diphosphate kinase: ndk.

## Adenine ribonucleotide degradation, AMP => Urate (module M00958, complete in this genome)
(1) AMP => IMP. Reaction R00181. No gene is listed for this step.
(2) IMP => Inosine. IMP + H2O <=> Inosine + Orthophosphate (R01126, EC 3.1.3.5). Catalysed by 5'/3'-nucleotidase: surE (T8J41_14215), T8J41_22410; 5'-nucleotidase / UDP-sugar diphosphatase: T8J41_10550.
(3) From the substrate of step 1: AMP => Adenosine. AMP + H2O <=> Adenosine + Orthophosphate (R00183, EC 3.1.3.5). Catalysed by 5'/3'-nucleotidase: surE, T8J41_22410; 5'-nucleotidase / UDP-sugar diphosphatase: T8J41_10550.
(4) Adenosine => Inosine. Adenosine + H2O <=> Inosine + Ammonia (R01560, EC 3.5.4.4). Catalysed by adenosine deaminase: T8J41_05365; purine-nucleoside/S-methyl-5'-thioadenosine phosphorylase / adenosine deaminase: pgeF (T8J41_11765).
(5) Inosine <=> Hypoxanthine. Inosine + Orthophosphate <=> Hypoxanthine + alpha-D-Ribose 1-phosphate (R01863, EC 2.4.2.1). Catalysed by purine-nucleoside phosphorylase: T8J41_00275, T8J41_05345; purine-nucleoside/S-methyl-5'-thioadenosine phosphorylase / adenosine deaminase: pgeF.
(6) Hypoxanthine => Xanthine. Hypoxanthine + NAD+ + H2O <=> Xanthine + NADH + H+ (R01768, EC 1.17.1.4). Catalysed by xanthine dehydrogenase small subunit: xdhA (T8J41_10140); xanthine dehydrogenase large subunit: xdhB (T8J41_10145).
(7) Xanthine => Urate. Xanthine + NAD+ + H2O <=> Urate + NADH + H+ (R02103, EC 1.17.1.4). Catalysed by xanthine dehydrogenase small subunit: xdhA; xanthine dehydrogenase large subunit: xdhB.

## Adenine ribonucleotide biosynthesis, IMP => ADP,ATP (module M00049, complete in this genome)
(1) IMP => N6-(1,2-Dicarboxyethyl)-AMP. GTP + IMP + L-Aspartate <=> GDP + Orthophosphate + N6-(1,2-Dicarboxyethyl)-AMP (R01135, EC 6.3.4.4). Catalysed by adenylosuccinate synthase: T8J41_07740.
(2) N6-(1,2-Dicarboxyethyl)-AMP => AMP. N6-(1,2-Dicarboxyethyl)-AMP <=> Fumarate + AMP (R01083, EC 4.3.2.2). Catalysed by adenylosuccinate lyase: purB (T8J41_16980).
(3) AMP <=> ADP. ATP + AMP <=> 2 ADP (R00127, EC 2.7.4.3). Catalysed by adenylate kinase: T8J41_15370.
(4) ADP <=> ATP. ATP + NDP <=> ADP + Nucleoside triphosphate (R00331, EC 2.7.4.6). Catalysed by nucleoside-diphosphate kinase: ndk.

## Guanine ribonucleotide degradation, GMP => Urate (module M00959, complete in this genome)
(1) GMP => Guanosine. GMP + H2O <=> Guanosine + Orthophosphate (R01227, EC 3.1.3.5). Catalysed by 5'/3'-nucleotidase: surE, T8J41_22410; 5'-nucleotidase / UDP-sugar diphosphatase: T8J41_10550.
(2) Guanosine <=> Guanine. Guanosine + Orthophosphate <=> Guanine + alpha-D-Ribose 1-phosphate (R02147, EC 2.4.2.1). Catalysed by purine-nucleoside phosphorylase: T8J41_00275, T8J41_05345; purine-nucleoside/S-methyl-5'-thioadenosine phosphorylase / adenosine deaminase: pgeF.
(3) Guanine => Xanthine. Guanine + H2O <=> Xanthine + Ammonia (R01676, EC 3.5.4.3). Catalysed by guanine deaminase: guaD (T8J41_10175).
(4) Xanthine => Urate. Reaction R02103 (xdhA, xdhB), as in step 7 of module M00958.

## Deoxyribonucleotide biosynthesis, ADP/GDP/CDP/UDP => dATP/dGTP/dCTP/dUTP (module M00053, partly present)
(1) ADP => dADP. dADP + Thioredoxin disulfide + H2O <=> Thioredoxin + ADP (R02017, EC 1.17.4.1). Catalysed by ribonucleoside-diphosphate reductase alpha chain: T8J41_13460.
(2) dADP <=> dATP. ATP + dADP <=> ADP + dATP (R01137, EC 2.7.4.6). Catalysed by nucleoside-diphosphate kinase: ndk.
(3) New starting compound: GDP => dGDP. dGDP + Thioredoxin disulfide + H2O <=> GDP + Thioredoxin (R02019, EC 1.17.4.1). Catalysed by ribonucleoside-diphosphate reductase alpha chain: T8J41_13460.
(4) dGDP <=> dGTP. ATP + dGDP <=> ADP + dGTP (R01857, EC 2.7.4.6). Catalysed by nucleoside-diphosphate kinase: ndk.
(5) New starting compound: CDP => dCDP. dCDP + Thioredoxin disulfide + H2O <=> Thioredoxin + CDP (R02024, EC 1.17.4.1). Catalysed by ribonucleoside-diphosphate reductase alpha chain: T8J41_13460.
(6) dCDP <=> dCTP. ATP + dCDP <=> ADP + dCTP (R02326, EC 2.7.4.6). Catalysed by nucleoside-diphosphate kinase: ndk.
(7) New starting compound: UDP <=> dUDP. dUDP + Thioredoxin disulfide + H2O <=> Thioredoxin + UDP (R02018, EC 1.17.4.1). Catalysed by ribonucleoside-diphosphate reductase alpha chain: T8J41_13460.
(8) dUDP <=> dUTP. ATP + dUDP <=> ADP + dUTP (R02331, EC 2.7.4.6). Catalysed by nucleoside-diphosphate kinase: ndk.

## Pyrimidine deoxyribonucleotide biosynthesis, UDP => dTTP (module M00938, partly present)
(1) UDP <=> dUDP. Reaction R02018 (T8J41_13460), as in step 7 of module M00053.
(2) dUDP <=> dUTP. Reaction R02331 (ndk), as in step 8 of module M00053.
(3) dUTP => dUMP. dUTP + H2O <=> dUMP + Diphosphate (R02100, EC 3.6.1.23). Catalysed by dUTP diphosphatase: dut (T8J41_05440).
(4) dUMP => dTMP. dUMP + 5,10-Methylenetetrahydrofolate <=> Dihydrofolate + dTMP (R02101, EC 2.1.1.45). Catalysed by thymidylate synthase: T8J41_12940.
(5) dTMP => dTDP. ATP + dTMP <=> ADP + dTDP (R02094, EC 2.7.4.9). Catalysed by dTMP kinase: tmk (T8J41_15865).
(6) dTDP <=> dTTP. ATP + dTDP <=> ADP + dTTP (R02093, EC 2.7.4.6). Catalysed by nucleoside-diphosphate kinase: ndk.

## Further reactions
  AMP => Adenine. AMP + H2O <=> Adenine + D-Ribose 5-phosphate (R00182, EC 3.2.2.4). Catalysed by AMP nucleosidase: T8J41_18560.
  Adenine <=> AMP. AMP + Diphosphate <=> Adenine + 5-Phospho-alpha-D-ribose 1-diphosphate (R00190, EC 2.4.2.7). Catalysed by adenine phosphoribosyltransferase: T8J41_11705.
  Adenine => Hypoxanthine. Adenine + H2O <=> Hypoxanthine + Ammonia (R01244, EC 3.5.4.2). Catalysed by adenine deaminase: T8J41_09820, ade (T8J41_13535).
  Hypoxanthine => IMP. IMP + Diphosphate <=> Hypoxanthine + 5-Phospho-alpha-D-ribose 1-diphosphate (R01132, EC 2.4.2.8). Catalysed by hypoxanthine phosphoribosyltransferase: hpt (T8J41_09020).
  dGTP => Deoxyguanosine. dGTP + H2O <=> Deoxyguanosine + Triphosphate (R01856, EC 3.1.5.1). Catalysed by dGTPase: T8J41_14160.
  dGMP => Deoxyguanosine. dGMP + H2O <=> Deoxyguanosine + Orthophosphate (R01968, EC 3.1.3.5, 3.1.3.89). Catalysed by 5'/3'-nucleotidase: surE, T8J41_22410; 5'-nucleotidase: T8J41_18310; 5'-nucleotidase / UDP-sugar diphosphatase: T8J41_10550.
  Deoxyguanosine <=> Guanine. Deoxyguanosine + Orthophosphate <=> Guanine + 2-Deoxy-D-ribose 1-phosphate (R01969, EC 2.4.2.1). Catalysed by purine-nucleoside phosphorylase: T8J41_00275, T8J41_05345.
  Guanine => GMP. GMP + Diphosphate <=> Guanine + 5-Phospho-alpha-D-ribose 1-diphosphate (R01229, EC 2.4.2.22, 2.4.2.8). Catalysed by hypoxanthine phosphoribosyltransferase: hpt; xanthine phosphoribosyltransferase: gpt (T8J41_13480).
  dGMP <=> dGDP. ATP + dGMP <=> ADP + dGDP (R02090, EC 2.7.4.8). Catalysed by guanylate kinase: gmk.
  Uracil => UMP. UMP + Diphosphate <=> Uracil + 5-Phospho-alpha-D-ribose 1-diphosphate (R00966, EC 2.4.2.9). Catalysed by uracil phosphoribosyltransferase: upp (T8J41_05360).
  UMP => Uridine. UMP + H2O <=> Uridine + Orthophosphate (R00963, EC 3.1.3.5). Catalysed by 5'/3'-nucleotidase: surE, T8J41_22410; 5'-nucleotidase / UDP-sugar diphosphatase: T8J41_10550.
  CMP => Cytidine. CMP + H2O <=> Cytidine + Orthophosphate (R00511, EC 3.1.3.5). Catalysed by 5'/3'-nucleotidase: surE, T8J41_22410; 5'-nucleotidase / UDP-sugar diphosphatase: T8J41_10550.
  CMP <=> CDP. ATP + CMP <=> ADP + CDP (R00512, EC 2.7.4.25). Catalysed by CMP/dCMP kinase: cmk (T8J41_05305).
  Cytidine => Uridine. Cytidine + H2O <=> Uridine + Ammonia (R01878, EC 3.5.4.5). Catalysed by cytidine deaminase: T8J41_05340.
  dUMP => dUDP. ATP + dUMP <=> ADP + dUDP (R02098, EC 2.7.4.9). Catalysed by dTMP kinase: tmk.
  dUMP => Deoxyuridine. dUMP + H2O <=> Deoxyuridine + Orthophosphate (R02102, EC 3.1.3.5, 3.1.3.89). Catalysed by 5'/3'-nucleotidase: surE, T8J41_22410; 5'-nucleotidase: T8J41_18310; 5'-nucleotidase / UDP-sugar diphosphatase: T8J41_10550.
  Deoxyuridine => dUMP. ATP + Deoxyuridine <=> ADP + dUMP (R02099, EC 2.7.1.21). Catalysed by thymidine kinase: T8J41_11420.
  dCMP => Deoxycytidine. dCMP + H2O <=> Deoxycytidine + Orthophosphate (R01664, EC 3.1.3.5, 3.1.3.89). Catalysed by 5'/3'-nucleotidase: surE, T8J41_22410; 5'-nucleotidase: T8J41_18310; 5'-nucleotidase / UDP-sugar diphosphatase: T8J41_10550.
  dCMP <=> dCDP. ATP + dCMP <=> ADP + dCDP (R01665, EC 2.7.4.25). Catalysed by CMP/dCMP kinase: cmk.
  Deoxycytidine => Deoxyuridine. Deoxycytidine + H2O <=> Deoxyuridine + Ammonia (R02485, EC 3.5.4.5). Catalysed by cytidine deaminase: T8J41_05340.
  dCTP => dUTP. dCTP + H2O <=> dUTP + Ammonia (R02325, EC 3.5.4.13). Catalysed by dCTP deaminase: T8J41_03170.
  dTMP => Thymidine. dTMP + H2O <=> Thymidine + Orthophosphate (R01569, EC 3.1.3.5, 3.1.3.89). Catalysed by 5'/3'-nucleotidase: surE, T8J41_22410; 5'-nucleotidase: T8J41_18310; 5'-nucleotidase / UDP-sugar diphosphatase: T8J41_10550.
  Thymidine => dTMP. ATP + Thymidine <=> ADP + dTMP (R01567, EC 2.7.1.21). Catalysed by thymidine kinase: T8J41_11420.
  Thymidine <=> Thymine. Thymidine + Orthophosphate <=> Thymine + 2-Deoxy-D-ribose 1-phosphate (R01570, EC 2.4.2.4). Catalysed by thymidine phosphorylase: deoA (T8J41_05350).
  dTTP => dTMP. dTTP + H2O <=> dTMP + Diphosphate (R11323, EC 3.6.1.9, 3.6.1.-). Catalysed by nucleoside triphosphate diphosphatase: mazG (T8J41_16030); nucleoside triphosphate pyrophosphatase: T8J41_02025, T8J41_06120.
  Adenosine <=> Adenine. Adenosine + Orthophosphate <=> Adenine + alpha-D-Ribose 1-phosphate (R01561, EC 2.4.2.1). Catalysed by purine-nucleoside phosphorylase: T8J41_00275, T8J41_05345; purine-nucleoside/S-methyl-5'-thioadenosine phosphorylase / adenosine deaminase: pgeF.
  Xanthine => Xanthosine 5'-phosphate. Xanthosine 5'-phosphate + Diphosphate <=> Xanthine + 5-Phospho-alpha-D-ribose 1-diphosphate (R02142, EC 2.4.2.22, 2.4.2.8). Catalysed by hypoxanthine phosphoribosyltransferase: hpt; xanthine phosphoribosyltransferase: gpt.
  Xanthosine 5'-phosphate => Xanthosine. Xanthosine 5'-phosphate + H2O <=> Xanthosine + Orthophosphate (R02719, EC 3.1.3.5). Catalysed by 5'/3'-nucleotidase: surE, T8J41_22410; 5'-nucleotidase / UDP-sugar diphosphatase: T8J41_10550.
  Xanthosine <=> Xanthine. Xanthosine + Orthophosphate <=> Xanthine + alpha-D-Ribose 1-phosphate (R02297, EC 2.4.2.1). Catalysed by purine-nucleoside phosphorylase: T8J41_00275, T8J41_05345.
  ATP => AMP. ATP + H2O <=> AMP + Diphosphate (R00087, EC 3.6.1.9). Catalysed by nucleoside triphosphate diphosphatase: mazG.
  GTP => GMP. GTP + H2O <=> GMP + Diphosphate (R00426, EC 3.6.1.9). Catalysed by nucleoside triphosphate diphosphatase: mazG.
  UTP => UMP. UTP + H2O <=> UMP + Diphosphate (R00662, EC 3.6.1.9, 3.6.1.-). Catalysed by nucleoside triphosphate diphosphatase: mazG; nucleoside triphosphate pyrophosphatase: T8J41_02025, T8J41_06120.
  CTP => CMP. CTP + H2O <=> CMP + Diphosphate (R00515, EC 3.6.1.9, 3.6.1.-). Catalysed by nucleoside triphosphate diphosphatase: mazG; nucleoside triphosphate pyrophosphatase: T8J41_02025, T8J41_06120.
  XTP => Xanthosine 5'-phosphate. XTP + H2O <=> Xanthosine 5'-phosphate + Diphosphate (R02720, EC 3.6.1.66). Catalysed by XTP/dITP diphosphohydrolase: rdgB (T8J41_03720).
  dIDP <=> dITP. ATP + dIDP <=> ADP + dITP (R03530, EC 2.7.4.6). Catalysed by nucleoside-diphosphate kinase: ndk.
  dITP => 2'-Deoxyinosine 5'-phosphate. dITP + H2O <=> 2'-Deoxyinosine 5'-phosphate + Diphosphate (R03531, EC 3.6.1.66). Catalysed by XTP/dITP diphosphohydrolase: rdgB.
  2'-Deoxyinosine 5'-phosphate => Deoxyinosine. 2'-Deoxyinosine 5'-phosphate + H2O <=> Deoxyinosine + Orthophosphate (R12958, EC 3.1.3.5, 3.1.3.89). Catalysed by 5'/3'-nucleotidase: surE, T8J41_22410; 5'-nucleotidase: T8J41_18310; 5'-nucleotidase / UDP-sugar diphosphatase: T8J41_10550.
  Deoxyinosine <=> Hypoxanthine. Deoxyinosine + Orthophosphate <=> Hypoxanthine + 2-Deoxy-D-ribose 1-phosphate (R02748, EC 2.4.2.1). Catalysed by purine-nucleoside phosphorylase: T8J41_00275, T8J41_05345.
  IDP <=> ITP. ATP + IDP <=> ADP + ITP (R00722, EC 2.7.4.6). Catalysed by nucleoside-diphosphate kinase: ndk.
  dAMP <=> dADP. ATP + dAMP <=> ADP + dADP (R01547, EC 2.7.4.3). Catalysed by adenylate kinase: T8J41_15370.
  dAMP => Deoxyadenosine. dAMP + H2O <=> Deoxyadenosine + Orthophosphate (R02088, EC 3.1.3.5, 3.1.3.89). Catalysed by 5'/3'-nucleotidase: surE, T8J41_22410; 5'-nucleotidase: T8J41_18310; 5'-nucleotidase / UDP-sugar diphosphatase: T8J41_10550.
  Deoxyadenosine => Deoxyinosine. Deoxyadenosine + H2O <=> Deoxyinosine + Ammonia (R02556, EC 3.5.4.4). Catalysed by adenosine deaminase: T8J41_05365.
  Deoxyadenosine <=> Adenine. Deoxyadenosine + Orthophosphate <=> Adenine + 2-Deoxy-D-ribose 1-phosphate (R02557, EC 2.4.2.1). Catalysed by purine-nucleoside phosphorylase: T8J41_00275, T8J41_05345.

## Modules complete in this genome
  Adenine ribonucleotide biosynthesis, IMP => ADP,ATP (M00049)
  Guanine ribonucleotide biosynthesis, IMP => GDP,GTP (M00050)
  Pyrimidine ribonucleotide biosynthesis, UMP => UDP/UTP,CDP/CTP (M00052)
  Guanine ribonucleotide degradation, GMP => Urate (M00959)
  Adenine ribonucleotide degradation, AMP => Urate (M00958)
